Cardiolipin Biosynthesis CL(14:0/i-14:0/15:0/15:0) (SMP0202950, PW204643)

Organism: Homo sapiens
Category: Metabolite Pathway / Metabolic

Summary:
Cardiolipin (CL) is an important component of the inner mitochondrial membrane where it constitutes about 20% of the total lipid composition. It is essential for the optimal function of numerous enzymes that are involved in mitochondrial energy metabolism (Wikipedia). Cardiolipin biosynthesis occurs mainly in the mitochondria, but there also exists an alternative synthesis route for CDP-diacylglycerol that takes place in the endoplasmic reticulum. This second route may supplement this pathway. All membrane-localized enzymes are coloured dark green in the image. First, dihydroxyacetone phosphate (or glycerone phosphate) from glycolysis is used by the cytosolic enzyme glycerol-3-phosphate dehydrogenase [NAD(+)] to synthesize sn-glycerol 3-phosphate. Second, the mitochondrial outer membrane enzyme glycerol-3-phosphate acyltransferase esterifies an acyl-group to the sn-1 position of sn-glycerol 3-phosphate to form 1-acyl-sn-glycerol 3-phosphate (lysophosphatidic acid or LPA). Third, the enzyme 1-acyl-sn-glycerol-3-phosphate acyltransferase converts LPA into phosphatidic acid (PA or 1,2-diacyl-sn-glycerol 3-phosphate) by esterifying an acyl-group to the sn-2 position of the glycerol backbone. PA is then transferred to the inner mitochondrial membrane to continue cardiolipin synthesis. Fourth, magnesium-dependent phosphatidate cytidylyltransferase catalyzes the conversion of PA into CDP-diacylglycerol. Fifth, CDP-diacylglycerol--glycerol-3-phosphate 3-phosphatidyltransferase synthesizes phosphatidylglycerophosphate (PGP). Sixth, phosphatidylglycerophosphatase and protein-tyrosine phosphatase dephosphorylates PGP to form phosphatidylglycerol (PG). Last, cardiolipin synthase catalyzes the synthesis of cardiolipin by transferring a phosphatidyl group from a second CDP-diacylglycerol to PG. It requires a divalent metal cation cofactor.

Reactions among these elements:
1. Dihydroxyacetone phosphate + NADH => Glycerol 3-phosphate + NAD; enzyme: Glycerol-3-phosphate dehydrogenase [NAD(+)], cytoplasmic (GPD1)
2. Tetradecanoyl-CoA  + Glycerol 3-phosphate => Coenzyme A + LysoPA(14:0/0:0); enzyme: Glycerol-3-phosphate acyltransferase (GPAM), glycerol-3-phosphate acyltransferase

Proteins:
Glycerol-3-phosphate dehydrogenase [NAD(+)], cytoplasmic (GPD1, P21695); 1-Acyl-sn-glycerol-3-phosphate acyltransferase epsilon (AGPAT5, Q9NUQ2); Phosphatidate cytidylyltransferase 2 (CDS2, O95674); CDP-diacylglycerol--glycerol-3-phosphate 3-phosphatidyltransferase, mitochondrial (PGS1, Q32NB8); Phosphatidylglycerophosphatase and protein-tyrosine phosphatase 1 (PTPMT1, Q8WUK0); Cardiolipin synthase (CRLS1, Q9UJA2); Glycerol-3-phosphate acyltransferase

Genes in the diagram:
GPAM

Metabolites:
CDP-DG(15:0/15:0); Coenzyme A; Cytidine monophosphate; Cytidine triphosphate; Dihydroxyacetone phosphate; Glycerol 3-phosphate; Hydrogen Ion; Isotetradecanoyl-CoA; LysoPA(14:0/0:0); NAD; NADH; PG(16:0/16:0); Phosphate; Pyrophosphate; Tetradecanoyl-CoA ; Water

References:
PMID 16678169, PMID 21173190, PMID 22409430, PMID 18238778, PMID 24549054, PMID 7772607, PMID 14702039, PMID 17974005